modelKMX_HSA (edkerk/pcSecYeastSpecies): Transport (part 72 of 101)
Organism: an organism or community that the file does not name
21474 reactions and 269 genes.
The model file names no subsystems; reactions are grouped by the subsystem or pathway that their identifiers have in BiGG, VMH, KEGG or MetaCyc, so a group may be only a fragment of its pathway.

- 8 Ubiquitin for Transfer [cytoplasm] + KLMA_90003_OG_M1_M9_misf_G5 [endoplasmic reticulum] → 8 Ubiquitin [cytoplasm] + KLMA 90003 OG M1 M9 misf G6 [cytoplasm]. KLMA_90003_OG_M1_M9_Survaliancecplx formation of misfoled protein_Yos9p_Hrd1p_Hrd3p, no gene assigned.
- KLMA 90003 OG M1 M9 misf G6 [cytoplasm] → 2 N-acetyl-alpha-D-glucosamine 1-phosphate [cytoplasm] + 8 D-mannose [endoplasmic reticulum] + KLMA 90003 misfolding [cytoplasm]. KLMA 90003 OG M1 M9 ERAD sec Dsk2p Rad23p Png1p Uba1p complex, no gene assigned.
- H2O [cytoplasm] + GTP [cytoplasm] + KLMA 90003 OG M1 M8 GNG G4 GOG G2 mature[Golgi] [Golgi] → H+ [cytoplasm] + phosphate [cytoplasm] + GDP [cytoplasm] + KLMA_90003_folding [cell envelope]. KLMA 90003 OG M1 M8 GNG G4 GOG G2 mature LDSV Arf1p Sec3p Sec5p Sec6p Sec8p Sec10p Sec15p Exo70p Exo84p Sec4p Chc1p Clc1p, no gene assigned.
- KLMA_90003_folding [cell envelope] → r 0176 1 complex [cytoplasm]. r_0176_1_complex_formation, no gene assigned.
- KLMA_90003_folding [cell envelope] → r 1623 complex [cytoplasm]. r_1623_complex_formation, no gene assigned.
- H2O [cytoplasm] + KLMA 90009 translocate 3 [cytoplasm] → KLMA_90009 [endoplasmic reticulum] + KLMA_90009_sp [endoplasmic reticulum]. KLMA_90009 Signal peptidase, no gene assigned.
- KLMA_90009_sp [endoplasmic reticulum] → KLMA 90009 sp [cytoplasm]. KLMA_90009_export sp to cytosol, no gene assigned.
- 8 Ubiquitin for Transfer [cytoplasm] + KLMA_90009_misf_G5 [endoplasmic reticulum] → 8 Ubiquitin [cytoplasm] + KLMA 90009 misf G6 [cytoplasm]. KLMA_90009_Survaliancecplx formation of misfoled protein_Yos9p_Hrd1p_Hrd3p, no gene assigned.
- KLMA 90009 mature[Golgi] [Golgi] → KLMA_90009_folding [mitochondrial membrane]. KLMA 90009 mature transportFromGolgiToOthercompartment, no gene assigned.
- KLMA_90009_folding [mitochondrial membrane] → r 0175 10 complex [cytoplasm]. r_0175_10_complex_formation, no gene assigned.
- KLMA_90009_folding [mitochondrial membrane] → r 0177 3 complex [cytoplasm]. r_0177_3_complex_formation, no gene assigned.
- H2O [cytoplasm] + KLMA 90010 translocate 3 [cytoplasm] → KLMA_90010 [endoplasmic reticulum] + KLMA_90010_sp [endoplasmic reticulum]. KLMA_90010 Signal peptidase, no gene assigned.
- dolichyl D-mannosyl phosphate [endoplasmic reticulum] + KLMA_90010 [endoplasmic reticulum] → dolichyl phosphate[endoplasmic reticulum] + KLMA_90010_OG_M1 [endoplasmic reticulum]. KLMA_90010_OG_EROG_Pmt2p_Pmt5p_Pmt1p_Pmt6p_Pmt4p_Pmt3p_complex ER O-glycosylation, no gene assigned.
- Glucose(3)Mannose(9)GlucoseNAc(2)-PP-dolichol [endoplasmic reticulum] + KLMA_90010_OG_M1 [endoplasmic reticulum] → dolichyl phosphate[endoplasmic reticulum] + KLMA_90010_OG_M1_G3M9 [endoplasmic reticulum]. KLMA_90010_OG_M1_ERNG_NG_OSTC_complex ER N-glycosylation, no gene assigned.
- KLMA_90010_sp [endoplasmic reticulum] → KLMA 90010 sp [cytoplasm]. KLMA_90010_export sp to cytosol, no gene assigned.
- 8 Ubiquitin for Transfer [cytoplasm] + KLMA_90010_OG_M1_M9_misf_G5 [endoplasmic reticulum] → 8 Ubiquitin [cytoplasm] + KLMA 90010 OG M1 M9 misf G6 [cytoplasm]. KLMA_90010_OG_M1_M9_Survaliancecplx formation of misfoled protein_Yos9p_Hrd1p_Hrd3p, no gene assigned.
- KLMA 90010 OG M1 M9 misf G6 [cytoplasm] → 2 N-acetyl-alpha-D-glucosamine 1-phosphate [cytoplasm] + 8 D-mannose [endoplasmic reticulum] + KLMA 90010 misfolding [cytoplasm]. KLMA 90010 OG M1 M9 ERAD sec Dsk2p Rad23p Png1p Uba1p complex, no gene assigned.
- H2O [cytoplasm] + GTP [cytoplasm] + KLMA 90010 OG M1 M8 GNG G4 GOG G2 mature[Golgi] [Golgi] → H+ [cytoplasm] + phosphate [cytoplasm] + GDP [cytoplasm] + KLMA_90010_folding [cell envelope]. KLMA 90010 OG M1 M8 GNG G4 GOG G2 mature LDSV Arf1p Sec3p Sec5p Sec6p Sec8p Sec10p Sec15p Exo70p Exo84p Sec4p Chc1p Clc1p, no gene assigned.
- KLMA_90010_folding [cell envelope] → r 0177 1 complex [cytoplasm]. r_0177_1_complex_formation, no gene assigned.
- H2O [cytoplasm] + KLMA 90011 translocate 3 [cytoplasm] → KLMA_90011 [endoplasmic reticulum] + KLMA_90011_sp [endoplasmic reticulum]. KLMA_90011 Signal peptidase, no gene assigned.
- dolichyl D-mannosyl phosphate [endoplasmic reticulum] + KLMA_90011 [endoplasmic reticulum] → dolichyl phosphate[endoplasmic reticulum] + KLMA_90011_OG_M1 [endoplasmic reticulum]. KLMA_90011_OG_EROG_Pmt2p_Pmt5p_Pmt1p_Pmt6p_Pmt4p_Pmt3p_complex ER O-glycosylation, no gene assigned.
- Glucose(3)Mannose(9)GlucoseNAc(2)-PP-dolichol [endoplasmic reticulum] + KLMA_90011_OG_M1 [endoplasmic reticulum] → dolichyl phosphate[endoplasmic reticulum] + KLMA_90011_OG_M1_G3M9 [endoplasmic reticulum]. KLMA_90011_OG_M1_ERNG_NG_OSTC_complex ER N-glycosylation, no gene assigned.
- KLMA_90011_sp [endoplasmic reticulum] → KLMA 90011 sp [cytoplasm]. KLMA_90011_export sp to cytosol, no gene assigned.
- 8 Ubiquitin for Transfer [cytoplasm] + KLMA_90011_OG_M1_M9_misf_G5 [endoplasmic reticulum] → 8 Ubiquitin [cytoplasm] + KLMA 90011 OG M1 M9 misf G6 [cytoplasm]. KLMA_90011_OG_M1_M9_Survaliancecplx formation of misfoled protein_Yos9p_Hrd1p_Hrd3p, no gene assigned.
- KLMA 90011 OG M1 M9 misf G6 [cytoplasm] → 2 N-acetyl-alpha-D-glucosamine 1-phosphate [cytoplasm] + 8 D-mannose [endoplasmic reticulum] + KLMA 90011 misfolding [cytoplasm]. KLMA 90011 OG M1 M9 ERAD sec Dsk2p Rad23p Png1p Uba1p complex, no gene assigned.
- H2O [cytoplasm] + GTP [cytoplasm] + KLMA 90011 OG M1 M8 GNG G4 GOG G2 mature[Golgi] [Golgi] → H+ [cytoplasm] + phosphate [cytoplasm] + GDP [cytoplasm] + KLMA_90011_folding [cell envelope]. KLMA 90011 OG M1 M8 GNG G4 GOG G2 mature LDSV Arf1p Sec3p Sec5p Sec6p Sec8p Sec10p Sec15p Exo70p Exo84p Sec4p Chc1p Clc1p, no gene assigned.
- KLMA_90011_folding [cell envelope] → r 0175 3 complex [cytoplasm]. r_0175_3_complex_formation, no gene assigned.
- H2O [cytoplasm] + KLMA 90012 translocate 3 [cytoplasm] → KLMA_90012 [endoplasmic reticulum] + KLMA_90012_sp [endoplasmic reticulum]. KLMA_90012 Signal peptidase, no gene assigned.
- dolichyl D-mannosyl phosphate [endoplasmic reticulum] + KLMA_90012 [endoplasmic reticulum] → dolichyl phosphate[endoplasmic reticulum] + KLMA_90012_OG_M1 [endoplasmic reticulum]. KLMA_90012_OG_EROG_Pmt2p_Pmt5p_Pmt1p_Pmt6p_Pmt4p_Pmt3p_complex ER O-glycosylation, no gene assigned.
- KLMA_90012_sp [endoplasmic reticulum] → KLMA 90012 sp [cytoplasm]. KLMA_90012_export sp to cytosol, no gene assigned.
- 8 Ubiquitin for Transfer [cytoplasm] + KLMA_90012_OG_M1_misf_G5 [endoplasmic reticulum] → 8 Ubiquitin [cytoplasm] + KLMA 90012 OG M1 misf G6 [cytoplasm]. KLMA_90012_OG_M1_Survaliancecplx formation of misfoled protein_Yos9p_Hrd1p_Hrd3p, no gene assigned.
- KLMA 90012 OG M1 misf G6 [cytoplasm] → D-mannose [endoplasmic reticulum] + KLMA 90012 misfolding [cytoplasm]. KLMA 90012 OG M1 ERAD sec Dsk2p Rad23p Png1p Uba1p complex, no gene assigned.
- H2O [cytoplasm] + GTP [cytoplasm] + KLMA 90012 OG M1 GOG G2 mature[Golgi] [Golgi] → H+ [cytoplasm] + phosphate [cytoplasm] + GDP [cytoplasm] + KLMA_90012_folding [cell envelope]. KLMA 90012 OG M1 GOG G2 mature LDSV Arf1p Sec3p Sec5p Sec6p Sec8p Sec10p Sec15p Exo70p Exo84p Sec4p Chc1p Clc1p, no gene assigned.
- KLMA_90012_folding [cell envelope] → r 0177 4 complex [cytoplasm]. r_0177_4_complex_formation, no gene assigned.
- KLMA 20391 folding [cytoplasm] + KLMA 30095 folding [cytoplasm] + KLMA 20714 folding [cytoplasm] + KLMA 10588 folding [cytoplasm] + KLMA 50340 folding [cytoplasm] + KLMA 40545 folding [cytoplasm] → sec_SRPC_complex [endoplasmic reticulum membrane]. sec_SRPC_complex_formation, no gene assigned.
- KLMA 20459 folding [cytoplasm] + KLMA 50469 folding [mitochondrion] + KLMA 80173 folding [cytoplasm] → sec_Ssa1_Ydj1_Snl1_complex [endoplasmic reticulum membrane]. sec_Ssa1_Ydj1_Snl1_complex_formation, no gene assigned.
- KLMA_20518_folding [endoplasmic reticulum] → sec_Ted1p_complex [endoplasmic reticulum membrane]. sec_Ted1p_complex_formation, no gene assigned.
- KLMA_40509_folding [endoplasmic reticulum] → sec_Mns1p_complex [endoplasmic reticulum membrane]. sec_Mns1p_complex_formation, no gene assigned.
- KLMA_20068_folding [endoplasmic reticulum] + KLMA_80362_folding [endoplasmic reticulum] + KLMA 40380 folding [cytoplasm] → sec_Cue1p_Ubc6p_Ubc7p_Doa10p_complex [endoplasmic reticulum membrane]. sec_Cue1p_Ubc6p_Ubc7p_Doa10p_complex_formation, no gene assigned.
- KLMA 10585 folding [cytoplasm] + KLMA 10706 folding [nucleus] + KLMA 10796 folding [cytoplasm] + KLMA 30033 folding [cytoplasm] → sec Dsk2p Rad23p Png1p Uba1p complex [cytoplasm]. sec_Dsk2p_Rad23p_Png1p_Uba1p_complex_formation, no gene assigned.
- KLMA 10585 folding [cytoplasm] + KLMA 10706 folding [nucleus] + KLMA 30033 folding [cytoplasm] → sec Dsk2p Rad23p Uba1p complex [cytoplasm]. sec_Dsk2p_Rad23p_Uba1p_complex_formation, no gene assigned.
- KLMA_80049_folding [endoplasmic reticulum] + KLMA 70378 folding[Golgi] [Golgi] → sec_MPOLI_complex[Golgi membrane] [Golgi membrane]. sec_MPOLI_complex_formation, no gene assigned.
- KLMA_10707_folding [endoplasmic reticulum] + KLMA 30031 folding[Golgi] [Golgi] + KLMA 70378 folding[Golgi] [Golgi] + KLMA_30512_folding [endoplasmic reticulum] + KLMA 10371 folding[Golgi] [Golgi] → sec_MPoLII_complex[Golgi membrane] [Golgi membrane]. sec_MPoLII_complex_formation, no gene assigned.
- KLMA 80225 folding[Golgi] [Golgi] + KLMA 30349 folding[Golgi] [Golgi] + KLMA 10739 folding[Golgi] [Golgi] → sec_Kre2p_ktr1p_ktr3p_complex[Golgi membrane] [Golgi membrane]. sec_Kre2p_ktr1p_ktr3p_complex_formation, no gene assigned.
- KLMA_80064_folding [endoplasmic reticulum] + KLMA 60272 folding[Golgi] [Golgi] + KLMA 70241 folding[Golgi] [Golgi] → sec_Mnn1p_Mnn2p_Mnn5p_complex[Golgi membrane] [Golgi membrane]. sec_Mnn1p_Mnn2p_Mnn5p_complex_formation, no gene assigned.
- KLMA_80063_folding [endoplasmic reticulum] → sec_Mnn1p_complex[Golgi membrane] [Golgi membrane]. sec_Mnn1p_complex_formation, no gene assigned.
- H2O [cytoplasm] + KLMA 10049 translocate 3 [cytoplasm] → KLMA_10049 [endoplasmic reticulum] + KLMA_10049_sp [endoplasmic reticulum]. KLMA_10049 Signal peptidase, no gene assigned.
- KLMA_10049_sp [endoplasmic reticulum] → KLMA 10049 sp [cytoplasm]. KLMA_10049_export sp to cytosol, no gene assigned.
- 8 Ubiquitin for Transfer [cytoplasm] + KLMA_10049_DSB_M9_misf_G5 [endoplasmic reticulum] → 8 Ubiquitin [cytoplasm] + KLMA 10049 DSB M9 misf G6 [cytoplasm]. KLMA_10049_DSB_M9_Survaliancecplx formation of misfoled protein_Yos9p_Hrd1p_Hrd3p, no gene assigned.
- KLMA 10049 DSB M9 misf G6 [cytoplasm] → 2 N-acetyl-alpha-D-glucosamine 1-phosphate [cytoplasm] + 7 D-mannose [endoplasmic reticulum] + KLMA 10049 misfolding [cytoplasm]. KLMA 10049 DSB M9 ERAD sec Dsk2p Rad23p Png1p Uba1p complex, no gene assigned.
- 2 H2O [cytoplasm] + 2 GTP [cytoplasm] + KLMA 10049 DSB M8 GNG G4 mature[Golgi] [Golgi] → 2 H+ [cytoplasm] + 2 phosphate [cytoplasm] + 2 GDP [cytoplasm] + KLMA 10049 DSB M8 GNG G4 mature COPI G1 [cytoplasm]. KLMA 10049 DSB M8 GNG G4 mature GLER COPI formation Arf1p Gea1p Gea2p Rer1p Erd2p Cop1p Sec26p Sec27p Sec21p Ret2p Sec28p Ret3p, no gene assigned.
- KLMA 10049 DSB M8 GNG G4 mature COPI G1 [cytoplasm] → KLMA_10049_mature [endoplasmic reticulum]. KLMA 10049 DSB M8 GNG G4 mature GLER COPI uncoating and fission Rer1p Ret2p Cop1p Sec27p Sec21p Bet1p, no gene assigned.
- H2O [cytoplasm] + KLMA 10094 translocate 3 [cytoplasm] → KLMA_10094 [endoplasmic reticulum] + KLMA_10094_sp [endoplasmic reticulum]. KLMA_10094 Signal peptidase, no gene assigned.
- KLMA_10094_sp [endoplasmic reticulum] → KLMA 10094 sp [cytoplasm]. KLMA_10094_export sp to cytosol, no gene assigned.
- 8 Ubiquitin for Transfer [cytoplasm] + KLMA_10094_misf_G5 [endoplasmic reticulum] → 8 Ubiquitin [cytoplasm] + KLMA 10094 misf G6 [cytoplasm]. KLMA_10094_ERADM_sec_Sbh1p_Sss1p_Ssh1p_Cdc48p_Ubx2p_Ufd1p_Npl4p_complex, no gene assigned.
- 2 H2O [cytoplasm] + 2 GTP [cytoplasm] + KLMA 10094 mature[Golgi] [Golgi] → 2 H+ [cytoplasm] + 2 phosphate [cytoplasm] + 2 GDP [cytoplasm] + KLMA 10094 mature COPI G1 [cytoplasm]. KLMA 10094 mature GLER COPI formation Arf1p Gea1p Gea2p Rer1p Erd2p Cop1p Sec26p Sec27p Sec21p Ret2p Sec28p Ret3p, no gene assigned.
- KLMA 10094 mature COPI G1 [cytoplasm] → KLMA_10094_mature [endoplasmic reticulum]. KLMA 10094 mature GLER COPI uncoating and fission Rer1p Ret2p Cop1p Sec27p Sec21p Bet1p, no gene assigned.
- KLMA_10094_mature [endoplasmic reticulum] → KLMA_10094_folding [endoplasmic reticulum membrane]. KLMA_10094_mature_GLER3_final demand, no gene assigned.
- H2O [cytoplasm] + KLMA 10371 translocate 3 [cytoplasm] → KLMA_10371 [endoplasmic reticulum] + KLMA_10371_sp [endoplasmic reticulum]. KLMA_10371 Signal peptidase, no gene assigned.
- KLMA_10371_sp [endoplasmic reticulum] → KLMA 10371 sp [cytoplasm]. KLMA_10371_export sp to cytosol, no gene assigned.
- 8 Ubiquitin for Transfer [cytoplasm] + KLMA_10371_misf_G5 [endoplasmic reticulum] → 8 Ubiquitin [cytoplasm] + KLMA 10371 misf G6 [cytoplasm]. KLMA_10371_Survaliancecplx formation of misfoled protein_Yos9p_Hrd1p_Hrd3p, no gene assigned.
- H2O [cytoplasm] + KLMA 10441 translocate 3 [cytoplasm] → KLMA_10441 [endoplasmic reticulum] + KLMA_10441_sp [endoplasmic reticulum]. KLMA_10441 Signal peptidase, no gene assigned.
- KLMA_10441_sp [endoplasmic reticulum] → KLMA 10441 sp [cytoplasm]. KLMA_10441_export sp to cytosol, no gene assigned.
- 8 Ubiquitin for Transfer [cytoplasm] + KLMA_10441_misf_G5 [endoplasmic reticulum] → 8 Ubiquitin [cytoplasm] + KLMA 10441 misf G6 [cytoplasm]. KLMA_10441_Survaliancecplx formation of misfoled protein_Yos9p_Hrd1p_Hrd3p, no gene assigned.
- H2O [cytoplasm] + GTP [cytoplasm] + KLMA 10441 mature[Golgi] [Golgi] → H+ [cytoplasm] + phosphate [cytoplasm] + GDP [cytoplasm] + KLMA_10441_folding [cell envelope]. KLMA 10441 mature LDSV Arf1p Sec3p Sec5p Sec6p Sec8p Sec10p Sec15p Exo70p Exo84p Sec4p Chc1p Clc1p, no gene assigned.
- KLMA_50394_folding [cell envelope] + KLMA_10441_folding [cell envelope] + KLMA 60523 folding [cytoplasm] + KLMA 40560 folding [cytoplasm] + KLMA 70400 folding [cytoplasm] + KLMA 60410 folding [cytoplasm] → sec_Rer1p_Ret2p_Cop1p_Sec27p_Sec21p_Bet1p_complex[Golgi membrane] [Golgi membrane]. sec_Rer1p_Ret2p_Cop1p_Sec27p_Sec21p_Bet1p_complex_formation, no gene assigned.
- H2O [cytoplasm] + KLMA 10448 translocate 3 [cytoplasm] → KLMA_10448 [endoplasmic reticulum] + KLMA_10448_sp [endoplasmic reticulum]. KLMA_10448 Signal peptidase, no gene assigned.
- KLMA_10448_sp [endoplasmic reticulum] → KLMA 10448 sp [cytoplasm]. KLMA_10448_export sp to cytosol, no gene assigned.
- 8 Ubiquitin for Transfer [cytoplasm] + KLMA_10448_misf_G5 [endoplasmic reticulum] → 8 Ubiquitin [cytoplasm] + KLMA 10448 misf G6 [cytoplasm]. KLMA_10448_Survaliancecplx formation of misfoled protein_Yos9p_Hrd1p_Hrd3p, no gene assigned.
- H2O [cytoplasm] + GTP [cytoplasm] + KLMA 10448 mature[Golgi] [Golgi] → H+ [cytoplasm] + phosphate [cytoplasm] + GDP [cytoplasm] + KLMA_10448_folding [cell envelope]. KLMA 10448 mature LDSV Arf1p Sec3p Sec5p Sec6p Sec8p Sec10p Sec15p Exo70p Exo84p Sec4p Chc1p Clc1p, no gene assigned.
- H2O [cytoplasm] + KLMA 10478 translocate 3 [cytoplasm] → KLMA_10478 [endoplasmic reticulum] + KLMA_10478_sp [endoplasmic reticulum]. KLMA_10478 Signal peptidase, no gene assigned.
- 2 Glucose(3)Mannose(9)GlucoseNAc(2)-PP-dolichol [endoplasmic reticulum] + KLMA_10478 [endoplasmic reticulum] → 2 dolichyl phosphate[endoplasmic reticulum] + KLMA_10478_G3M9 [endoplasmic reticulum]. KLMA_10478_ERNG_NG_OSTC_complex ER N-glycosylation, no gene assigned.
- KLMA_10478_sp [endoplasmic reticulum] → KLMA 10478 sp [cytoplasm]. KLMA_10478_export sp to cytosol, no gene assigned.
- 8 Ubiquitin for Transfer [cytoplasm] + KLMA_10478_M9_misf_G5 [endoplasmic reticulum] → 8 Ubiquitin [cytoplasm] + KLMA 10478 M9 misf G6 [cytoplasm]. KLMA 10478 M9 ERADM sec Sbh1p Sss1p Ssh1p Cdc48p Ubx2p Ufd1p Npl4p complex, no gene assigned.
- KLMA 10478 M9 misf G6 [cytoplasm] → 4 N-acetyl-alpha-D-glucosamine 1-phosphate [cytoplasm] + 14 D-mannose [endoplasmic reticulum] + KLMA 10478 misfolding [cytoplasm]. KLMA 10478 M9 ERAD sec Dsk2p Rad23p Png1p Uba1p complex, no gene assigned.
- 2 H2O [cytoplasm] + 2 GTP [cytoplasm] + KLMA 10478 M8 GNG G4 mature[Golgi] [Golgi] → 2 H+ [cytoplasm] + 2 phosphate [cytoplasm] + 2 GDP [cytoplasm] + KLMA 10478 M8 GNG G4 mature COPI G1 [cytoplasm]. KLMA 10478 M8 GNG G4 mature GLER COPI formation Arf1p Gea1p Gea2p Rer1p Erd2p Cop1p Sec26p Sec27p Sec21p Ret2p Sec28p Ret3p, no gene assigned.
- KLMA 10478 M8 GNG G4 mature COPI G1 [cytoplasm] → KLMA_10478_mature [endoplasmic reticulum]. KLMA 10478 M8 GNG G4 mature GLER COPI uncoating and fission Rer1p Ret2p Cop1p Sec27p Sec21p Bet1p, no gene assigned.
- H2O [cytoplasm] + KLMA 10548 translocate 3 [cytoplasm] → KLMA_10548 [endoplasmic reticulum] + KLMA_10548_sp [endoplasmic reticulum]. KLMA_10548 Signal peptidase, no gene assigned.
- dolichyl D-mannosyl phosphate [endoplasmic reticulum] + KLMA_10548 [endoplasmic reticulum] → dolichyl phosphate[endoplasmic reticulum] + KLMA_10548_OG_M1 [endoplasmic reticulum]. KLMA_10548_OG_EROG_Pmt2p_Pmt5p_Pmt1p_Pmt6p_Pmt4p_Pmt3p_complex ER O-glycosylation, no gene assigned.
- 3 Glucose(3)Mannose(9)GlucoseNAc(2)-PP-dolichol [endoplasmic reticulum] + KLMA_10548_OG_M1 [endoplasmic reticulum] → 3 dolichyl phosphate[endoplasmic reticulum] + KLMA_10548_OG_M1_G3M9 [endoplasmic reticulum]. KLMA_10548_OG_M1_ERNG_NG_OSTC_complex ER N-glycosylation, no gene assigned.
- KLMA_10548_sp [endoplasmic reticulum] → KLMA 10548 sp [cytoplasm]. KLMA_10548_export sp to cytosol, no gene assigned.
- 8 Ubiquitin for Transfer [cytoplasm] + KLMA_10548_OG_M1_M9_misf_G5 [endoplasmic reticulum] → 8 Ubiquitin [cytoplasm] + KLMA 10548 OG M1 M9 misf G6 [cytoplasm]. KLMA_10548_OG_M1_M9_Survaliancecplx formation of misfoled protein_Yos9p_Hrd1p_Hrd3p, no gene assigned.
- KLMA 10548 OG M1 M9 misf G6 [cytoplasm] → 6 N-acetyl-alpha-D-glucosamine 1-phosphate [cytoplasm] + 22 D-mannose [endoplasmic reticulum] + KLMA 10548 misfolding [cytoplasm]. KLMA 10548 OG M1 M9 ERAD sec Dsk2p Rad23p Png1p Uba1p complex, no gene assigned.
- H2O [cytoplasm] + GTP [cytoplasm] + KLMA 10548 OG M1 M8 GNG G4 GOG G2 mature[Golgi] [Golgi] → H+ [cytoplasm] + phosphate [cytoplasm] + GDP [cytoplasm] + KLMA_10548_folding [cell envelope]. KLMA 10548 OG M1 M8 GNG G4 GOG G2 mature LDSV Arf1p Sec3p Sec5p Sec6p Sec8p Sec10p Sec15p Exo70p Exo84p Sec4p Chc1p Clc1p, no gene assigned.
- H2O [cytoplasm] + KLMA 10618 translocate 3 [cytoplasm] → KLMA_10618 [endoplasmic reticulum] + KLMA_10618_sp [endoplasmic reticulum]. KLMA_10618 Signal peptidase, no gene assigned.
- KLMA_10618_sp [endoplasmic reticulum] → KLMA 10618 sp [cytoplasm]. KLMA_10618_export sp to cytosol, no gene assigned.
- 8 Ubiquitin for Transfer [cytoplasm] + KLMA_10618_misf_G5 [endoplasmic reticulum] → 8 Ubiquitin [cytoplasm] + KLMA 10618 misf G6 [cytoplasm]. KLMA_10618_ERADM_sec_Sbh1p_Sss1p_Ssh1p_Cdc48p_Ubx2p_Ufd1p_Npl4p_complex, no gene assigned.
- 2 H2O [cytoplasm] + 2 GTP [cytoplasm] + KLMA 10618 mature[Golgi] [Golgi] → 2 H+ [cytoplasm] + 2 phosphate [cytoplasm] + 2 GDP [cytoplasm] + KLMA 10618 mature COPI G1 [cytoplasm]. KLMA 10618 mature GLER COPI formation Arf1p Gea1p Gea2p Rer1p Erd2p Cop1p Sec26p Sec27p Sec21p Ret2p Sec28p Ret3p, no gene assigned.
- KLMA 10618 mature COPI G1 [cytoplasm] → KLMA_10618_mature [endoplasmic reticulum]. KLMA 10618 mature GLER COPI uncoating and fission Rer1p Ret2p Cop1p Sec27p Sec21p Bet1p, no gene assigned.
- KLMA_10618_mature [endoplasmic reticulum] → KLMA_10618_folding [endoplasmic reticulum membrane]. KLMA_10618_mature_GLER3_final demand, no gene assigned.
- KLMA 10706 peptide [cytoplasm] → KLMA 10706 peptide [nucleus]. Importing KLMA_10706 into n, no gene assigned.
- KLMA 10706 subunit [nucleus] → KLMA 10706 subunit [cytoplasm]. export KLMA_10706 subunit from n, no gene assigned.
- H2O [cytoplasm] + KLMA 10751 translocate 3 [cytoplasm] → KLMA_10751 [endoplasmic reticulum] + KLMA_10751_sp [endoplasmic reticulum]. KLMA_10751 Signal peptidase, no gene assigned.
- KLMA_10751_sp [endoplasmic reticulum] → KLMA 10751 sp [cytoplasm]. KLMA_10751_export sp to cytosol, no gene assigned.
- 8 Ubiquitin for Transfer [cytoplasm] + KLMA_10751_misf_G5 [endoplasmic reticulum] → 8 Ubiquitin [cytoplasm] + KLMA 10751 misf G6 [cytoplasm]. KLMA_10751_ERADM_sec_Sbh1p_Sss1p_Ssh1p_Cdc48p_Ubx2p_Ufd1p_Npl4p_complex, no gene assigned.
- 2 H2O [cytoplasm] + 2 GTP [cytoplasm] + KLMA 10751 mature[Golgi] [Golgi] → 2 H+ [cytoplasm] + 2 phosphate [cytoplasm] + 2 GDP [cytoplasm] + KLMA 10751 mature COPI G1 [cytoplasm]. KLMA 10751 mature GLER COPI formation Arf1p Gea1p Gea2p Rer1p Erd2p Cop1p Sec26p Sec27p Sec21p Ret2p Sec28p Ret3p, no gene assigned.
- KLMA 10751 mature COPI G1 [cytoplasm] → KLMA_10751_mature [endoplasmic reticulum]. KLMA 10751 mature GLER COPI uncoating and fission Rer1p Ret2p Cop1p Sec27p Sec21p Bet1p, no gene assigned.
- KLMA_10751_mature [endoplasmic reticulum] → KLMA_10751_folding [endoplasmic reticulum membrane]. KLMA_10751_mature_GLER3_final demand, no gene assigned.
- KLMA_10257_folding [endoplasmic reticulum] + 2 KLMA_70251_folding [endoplasmic reticulum] + KLMA_20068_folding [endoplasmic reticulum] + KLMA_80362_folding [endoplasmic reticulum] + KLMA 30210 folding [cytoplasm] + KLMA_10751_folding [endoplasmic reticulum membrane] → sec_Cue1p_Ubc6p_Ubc7p_Hrd1p_Hrd3p_Der1p_complex [endoplasmic reticulum membrane]. sec_Cue1p_Ubc6p_Ubc7p_Hrd1p_Hrd3p_Der1p_complex_formation, no gene assigned.
- 59 ATP [cytoplasm] + 59 H2O [cytoplasm] + KLMA 10779 translocate 3 [cytoplasm] → 59 H+ [cytoplasm] + 59 ADP [cytoplasm] + 59 phosphate [cytoplasm] + KLMA_10779 [endoplasmic reticulum]. KLMA_10779_Post_translation_PSTA_sec_BIP_NEFS_complex, no gene assigned.
- 8 Ubiquitin for Transfer [cytoplasm] + KLMA_10779_misf_G5 [endoplasmic reticulum] → 8 Ubiquitin [cytoplasm] + KLMA 10779 misf G6 [cytoplasm]. KLMA_10779_Survaliancecplx formation of misfoled protein_Yos9p_Hrd1p_Hrd3p, no gene assigned.
- 2 H2O [cytoplasm] + 2 GTP [cytoplasm] + KLMA 10779 mature[Golgi] [Golgi] → 2 H+ [cytoplasm] + 2 phosphate [cytoplasm] + 2 GDP [cytoplasm] + KLMA 10779 mature COPI G1 [cytoplasm]. KLMA 10779 mature GLER COPI formation Arf1p Gea1p Gea2p Rer1p Erd2p Cop1p Sec26p Sec27p Sec21p Ret2p Sec28p Ret3p, no gene assigned.
- KLMA 10779 mature COPI G1 [cytoplasm] → KLMA_10779_mature [endoplasmic reticulum]. KLMA 10779 mature GLER COPI uncoating and fission Rer1p Ret2p Cop1p Sec27p Sec21p Bet1p, no gene assigned.
- KLMA_10779_mature [endoplasmic reticulum] → KLMA_10779_folding [endoplasmic reticulum membrane]. KLMA_10779_mature_GLER3_final demand, no gene assigned.
- KLMA_70250_folding [cell envelope] + KLMA 60508 folding [cytoplasm] + KLMA_10779_folding [endoplasmic reticulum membrane] + KLMA_30502_folding [endoplasmic reticulum membrane] + KLMA 50522 folding [vacuole] + KLMA_70106_folding [cell envelope] → sec_Sec13p_Sec31p_Sec16p_Sed4p_Sec5p_Sec17p_complex [endoplasmic reticulum membrane]. sec_Sec13p_Sec31p_Sec16p_Sed4p_Sec5p_Sec17p_complex_formation, no gene assigned.
- 6 ATP [cytoplasm] + 6 H2O [cytoplasm] + KLMA 10793 translocate 3 [cytoplasm] → 6 H+ [cytoplasm] + 6 ADP [cytoplasm] + 6 phosphate [cytoplasm] + KLMA_10793 [endoplasmic reticulum]. KLMA_10793_Post_translation_PSTA_sec_BIP_NEFS_complex, no gene assigned.
- 8 Ubiquitin for Transfer [cytoplasm] + KLMA_10793_misf_G5 [endoplasmic reticulum] → 8 Ubiquitin [cytoplasm] + KLMA 10793 misf G6 [cytoplasm]. KLMA_10793_ERADM_sec_Sbh1p_Sss1p_Ssh1p_Cdc48p_Ubx2p_Ufd1p_Npl4p_complex, no gene assigned.
- 2 H2O [cytoplasm] + 2 GTP [cytoplasm] + KLMA 10793 mature[Golgi] [Golgi] → 2 H+ [cytoplasm] + 2 phosphate [cytoplasm] + 2 GDP [cytoplasm] + KLMA 10793 mature COPI G1 [cytoplasm]. KLMA 10793 mature GLER COPI formation Arf1p Gea1p Gea2p Rer1p Erd2p Cop1p Sec26p Sec27p Sec21p Ret2p Sec28p Ret3p, no gene assigned.
- KLMA 10793 mature COPI G1 [cytoplasm] → KLMA_10793_mature [endoplasmic reticulum]. KLMA 10793 mature GLER COPI uncoating and fission Rer1p Ret2p Cop1p Sec27p Sec21p Bet1p, no gene assigned.
- KLMA_10793_mature [endoplasmic reticulum] → KLMA_10793_folding [endoplasmic reticulum membrane]. KLMA_10793_mature_GLER3_final demand, no gene assigned.
- H2O [cytoplasm] + KLMA 20068 translocate 3 [cytoplasm] → KLMA_20068 [endoplasmic reticulum] + KLMA_20068_sp [endoplasmic reticulum]. KLMA_20068 Signal peptidase, no gene assigned.
- dolichyl D-mannosyl phosphate [endoplasmic reticulum] + KLMA_20068 [endoplasmic reticulum] → dolichyl phosphate[endoplasmic reticulum] + KLMA_20068_OG_M1 [endoplasmic reticulum]. KLMA_20068_OG_EROG_Pmt2p_Pmt5p_Pmt1p_Pmt6p_Pmt4p_Pmt3p_complex ER O-glycosylation, no gene assigned.
- 3 Glucose(3)Mannose(9)GlucoseNAc(2)-PP-dolichol [endoplasmic reticulum] + KLMA_20068_OG_M1 [endoplasmic reticulum] → 3 dolichyl phosphate[endoplasmic reticulum] + KLMA_20068_OG_M1_G3M9 [endoplasmic reticulum]. KLMA_20068_OG_M1_ERNG_NG_OSTC_complex ER N-glycosylation, no gene assigned.
- KLMA_20068_sp [endoplasmic reticulum] → KLMA 20068 sp [cytoplasm]. KLMA_20068_export sp to cytosol, no gene assigned.
- 8 Ubiquitin for Transfer [cytoplasm] + KLMA_20068_OG_M1_M9_misf_G5 [endoplasmic reticulum] → 8 Ubiquitin [cytoplasm] + KLMA 20068 OG M1 M9 misf G6 [cytoplasm]. KLMA 20068 OG M1 M9 ERADM sec Sbh1p Sss1p Ssh1p Cdc48p Ubx2p Ufd1p Npl4p complex, no gene assigned.
- KLMA 20068 OG M1 M9 misf G6 [cytoplasm] → 6 N-acetyl-alpha-D-glucosamine 1-phosphate [cytoplasm] + 22 D-mannose [endoplasmic reticulum] + KLMA 20068 misfolding [cytoplasm]. KLMA 20068 OG M1 M9 ERAD sec Dsk2p Rad23p Png1p Uba1p complex, no gene assigned.
- 2 H2O [cytoplasm] + 2 GTP [cytoplasm] + KLMA 20068 OG M1 M8 GNG G4 GOG G2 mature[Golgi] [Golgi] → 2 H+ [cytoplasm] + 2 phosphate [cytoplasm] + 2 GDP [cytoplasm] + KLMA 20068 OG M1 M8 GNG G4 GOG G2 mature COPI G1 [cytoplasm]. KLMA 20068 OG M1 M8 GNG G4 GOG G2 mature GLER COPI formation Arf1p Gea1p Gea2p Rer1p Erd2p Cop1p Sec26p Sec27p Sec21p Ret2p Sec28p Ret3p, no gene assigned.
- KLMA 20068 OG M1 M8 GNG G4 GOG G2 mature COPI G1 [cytoplasm] → KLMA_20068_mature [endoplasmic reticulum]. KLMA 20068 OG M1 M8 GNG G4 GOG G2 mature GLER COPI uncoating and fission Rer1p Ret2p Cop1p Sec27p Sec21p Bet1p, no gene assigned.
- H2O [cytoplasm] + KLMA 20353 translocate 3 [cytoplasm] → KLMA_20353 [endoplasmic reticulum] + KLMA_20353_sp [endoplasmic reticulum]. KLMA_20353 Signal peptidase, no gene assigned.
- Glucose(3)Mannose(9)GlucoseNAc(2)-PP-dolichol [endoplasmic reticulum] + KLMA_20353 [endoplasmic reticulum] → dolichyl phosphate[endoplasmic reticulum] + KLMA_20353_G3M9 [endoplasmic reticulum]. KLMA_20353_ERNG_NG_OSTC_complex ER N-glycosylation, no gene assigned.
- KLMA_20353_sp [endoplasmic reticulum] → KLMA 20353 sp [cytoplasm]. KLMA_20353_export sp to cytosol, no gene assigned.
- 8 Ubiquitin for Transfer [cytoplasm] + KLMA_20353_M9_misf_G5 [endoplasmic reticulum] → 8 Ubiquitin [cytoplasm] + KLMA 20353 M9 misf G6 [cytoplasm]. KLMA_20353_M9_Survaliancecplx formation of misfoled protein_Yos9p_Hrd1p_Hrd3p, no gene assigned.
- KLMA 20353 M9 misf G6 [cytoplasm] → 2 N-acetyl-alpha-D-glucosamine 1-phosphate [cytoplasm] + 7 D-mannose [endoplasmic reticulum] + KLMA 20353 misfolding [cytoplasm]. KLMA 20353 M9 ERAD sec Dsk2p Rad23p Png1p Uba1p complex, no gene assigned.
- 2 H2O [cytoplasm] + 2 GTP [cytoplasm] + KLMA 20353 M8 GNG G4 mature[Golgi] [Golgi] → 2 H+ [cytoplasm] + 2 phosphate [cytoplasm] + 2 GDP [cytoplasm] + KLMA 20353 M8 GNG G4 mature COPI G1 [cytoplasm]. KLMA 20353 M8 GNG G4 mature GLER COPI formation Arf1p Gea1p Gea2p Rer1p Erd2p Cop1p Sec26p Sec27p Sec21p Ret2p Sec28p Ret3p, no gene assigned.
- KLMA 20353 M8 GNG G4 mature COPI G1 [cytoplasm] → KLMA_20353_mature [endoplasmic reticulum]. KLMA 20353 M8 GNG G4 mature GLER COPI uncoating and fission Rer1p Ret2p Cop1p Sec27p Sec21p Bet1p, no gene assigned.
- H2O [cytoplasm] + KLMA 20382 translocate 3 [cytoplasm] → KLMA_20382 [endoplasmic reticulum] + KLMA_20382_sp [endoplasmic reticulum]. KLMA_20382 Signal peptidase, no gene assigned.
- Glucose(3)Mannose(9)GlucoseNAc(2)-PP-dolichol [endoplasmic reticulum] + KLMA_20382 [endoplasmic reticulum] → dolichyl phosphate[endoplasmic reticulum] + KLMA_20382_G3M9 [endoplasmic reticulum]. KLMA_20382_ERNG_NG_OSTC_complex ER N-glycosylation, no gene assigned.
- KLMA_20382_sp [endoplasmic reticulum] → KLMA 20382 sp [cytoplasm]. KLMA_20382_export sp to cytosol, no gene assigned.
- 8 Ubiquitin for Transfer [cytoplasm] + KLMA_20382_M9_misf_G5 [endoplasmic reticulum] → 8 Ubiquitin [cytoplasm] + KLMA 20382 M9 misf G6 [cytoplasm]. KLMA 20382 M9 ERADM sec Sbh1p Sss1p Ssh1p Cdc48p Ubx2p Ufd1p Npl4p complex, no gene assigned.
- KLMA 20382 M9 misf G6 [cytoplasm] → 2 N-acetyl-alpha-D-glucosamine 1-phosphate [cytoplasm] + 7 D-mannose [endoplasmic reticulum] + KLMA 20382 misfolding [cytoplasm]. KLMA 20382 M9 ERAD sec Dsk2p Rad23p Png1p Uba1p complex, no gene assigned.
- 2 H2O [cytoplasm] + 2 GTP [cytoplasm] + KLMA 20382 M8 GNG G4 mature[Golgi] [Golgi] → 2 H+ [cytoplasm] + 2 phosphate [cytoplasm] + 2 GDP [cytoplasm] + KLMA 20382 M8 GNG G4 mature COPI G1 [cytoplasm]. KLMA 20382 M8 GNG G4 mature GLER COPI formation Arf1p Gea1p Gea2p Rer1p Erd2p Cop1p Sec26p Sec27p Sec21p Ret2p Sec28p Ret3p, no gene assigned.
- KLMA 20382 M8 GNG G4 mature COPI G1 [cytoplasm] → KLMA_20382_mature [endoplasmic reticulum]. KLMA 20382 M8 GNG G4 mature GLER COPI uncoating and fission Rer1p Ret2p Cop1p Sec27p Sec21p Bet1p, no gene assigned.
- KLMA_20382_mature [endoplasmic reticulum] → KLMA_20382_folding [endoplasmic reticulum membrane]. KLMA_20382_M8_GNG_G4_mature_GLER3_final demand, no gene assigned.
- KLMA 20419 peptide [cytoplasm] → KLMA_20419_peptide [lipid particle]. Importing KLMA_20419 into lp, no gene assigned.
- KLMA_20419_subunit [lipid particle] → KLMA 20419 subunit [cytoplasm]. export KLMA_20419 subunit from lp, no gene assigned.
- H2O [cytoplasm] + KLMA 20497 translocate 3 [cytoplasm] → KLMA_20497 [endoplasmic reticulum] + KLMA_20497_sp [endoplasmic reticulum]. KLMA_20497 Signal peptidase, no gene assigned.
- 2 Glucose(3)Mannose(9)GlucoseNAc(2)-PP-dolichol [endoplasmic reticulum] + KLMA_20497 [endoplasmic reticulum] → 2 dolichyl phosphate[endoplasmic reticulum] + KLMA_20497_G3M9 [endoplasmic reticulum]. KLMA_20497_ERNG_NG_OSTC_complex ER N-glycosylation, no gene assigned.
- KLMA_20497_sp [endoplasmic reticulum] → KLMA 20497 sp [cytoplasm]. KLMA_20497_export sp to cytosol, no gene assigned.
- 8 Ubiquitin for Transfer [cytoplasm] + KLMA_20497_M9_misf_G5 [endoplasmic reticulum] → 8 Ubiquitin [cytoplasm] + KLMA 20497 M9 misf G6 [cytoplasm]. KLMA 20497 M9 ERADM sec Sbh1p Sss1p Ssh1p Cdc48p Ubx2p Ufd1p Npl4p complex, no gene assigned.
- KLMA 20497 M9 misf G6 [cytoplasm] → 4 N-acetyl-alpha-D-glucosamine 1-phosphate [cytoplasm] + 14 D-mannose [endoplasmic reticulum] + KLMA 20497 misfolding [cytoplasm]. KLMA 20497 M9 ERAD sec Dsk2p Rad23p Png1p Uba1p complex, no gene assigned.
- 2 H2O [cytoplasm] + 2 GTP [cytoplasm] + KLMA 20497 M8 GNG G4 mature[Golgi] [Golgi] → 2 H+ [cytoplasm] + 2 phosphate [cytoplasm] + 2 GDP [cytoplasm] + KLMA 20497 M8 GNG G4 mature COPI G1 [cytoplasm]. KLMA 20497 M8 GNG G4 mature GLER COPI formation Arf1p Gea1p Gea2p Rer1p Erd2p Cop1p Sec26p Sec27p Sec21p Ret2p Sec28p Ret3p, no gene assigned.
- KLMA 20497 M8 GNG G4 mature COPI G1 [cytoplasm] → KLMA_20497_mature [endoplasmic reticulum]. KLMA 20497 M8 GNG G4 mature GLER COPI uncoating and fission Rer1p Ret2p Cop1p Sec27p Sec21p Bet1p, no gene assigned.
- KLMA_20497_mature [endoplasmic reticulum] → KLMA_20497_folding [endoplasmic reticulum membrane]. KLMA_20497_M8_GNG_G4_mature_GLER3_final demand, no gene assigned.
- KLMA_40137_folding [endoplasmic reticulum] + KLMA_60108_folding [endoplasmic reticulum] + KLMA_10478_folding [endoplasmic reticulum] + KLMA_40599_folding [endoplasmic reticulum membrane] + KLMA_20497_folding [endoplasmic reticulum membrane] → sec_GPIR_complex [endoplasmic reticulum membrane]. sec_GPIR_complex_formation, no gene assigned.
- H2O [cytoplasm] + KLMA 20518 translocate 3 [cytoplasm] → KLMA_20518 [endoplasmic reticulum] + KLMA_20518_sp [endoplasmic reticulum]. KLMA_20518 Signal peptidase, no gene assigned.
- 4 Glucose(3)Mannose(9)GlucoseNAc(2)-PP-dolichol [endoplasmic reticulum] + KLMA_20518 [endoplasmic reticulum] → 4 dolichyl phosphate[endoplasmic reticulum] + KLMA_20518_G3M9 [endoplasmic reticulum]. KLMA_20518_ERNG_NG_OSTC_complex ER N-glycosylation, no gene assigned.
- KLMA_20518_sp [endoplasmic reticulum] → KLMA 20518 sp [cytoplasm]. KLMA_20518_export sp to cytosol, no gene assigned.
- 8 Ubiquitin for Transfer [cytoplasm] + KLMA_20518_M9_misf_G5 [endoplasmic reticulum] → 8 Ubiquitin [cytoplasm] + KLMA 20518 M9 misf G6 [cytoplasm]. KLMA 20518 M9 ERADM sec Sbh1p Sss1p Ssh1p Cdc48p Ubx2p Ufd1p Npl4p complex, no gene assigned.
- KLMA 20518 M9 misf G6 [cytoplasm] → 8 N-acetyl-alpha-D-glucosamine 1-phosphate [cytoplasm] + 28 D-mannose [endoplasmic reticulum] + KLMA 20518 misfolding [cytoplasm]. KLMA 20518 M9 ERAD sec Dsk2p Rad23p Png1p Uba1p complex, no gene assigned.
- 2 H2O [cytoplasm] + 2 GTP [cytoplasm] + KLMA 20518 M8 GNG G4 mature[Golgi] [Golgi] → 2 H+ [cytoplasm] + 2 phosphate [cytoplasm] + 2 GDP [cytoplasm] + KLMA 20518 M8 GNG G4 mature COPI G1 [cytoplasm]. KLMA 20518 M8 GNG G4 mature GLER COPI formation Arf1p Gea1p Gea2p Rer1p Erd2p Cop1p Sec26p Sec27p Sec21p Ret2p Sec28p Ret3p, no gene assigned.
- KLMA 20518 M8 GNG G4 mature COPI G1 [cytoplasm] → KLMA_20518_mature [endoplasmic reticulum]. KLMA 20518 M8 GNG G4 mature GLER COPI uncoating and fission Rer1p Ret2p Cop1p Sec27p Sec21p Bet1p, no gene assigned.
- 6 ATP [cytoplasm] + 6 H2O [cytoplasm] + KLMA 20562 translocate 3 [cytoplasm] → 6 H+ [cytoplasm] + 6 ADP [cytoplasm] + 6 phosphate [cytoplasm] + KLMA_20562 [endoplasmic reticulum]. KLMA_20562_Post_translation_PSTA_sec_BIP_NEFS_complex, no gene assigned.
- 8 Ubiquitin for Transfer [cytoplasm] + KLMA_20562_misf_G5 [endoplasmic reticulum] → 8 Ubiquitin [cytoplasm] + KLMA 20562 misf G6 [cytoplasm]. KLMA_20562_Survaliancecplx formation of misfoled protein_Yos9p_Hrd1p_Hrd3p, no gene assigned.
- 2 H2O [cytoplasm] + 2 GTP [cytoplasm] + KLMA 20562 mature[Golgi] [Golgi] → 2 H+ [cytoplasm] + 2 phosphate [cytoplasm] + 2 GDP [cytoplasm] + KLMA 20562 mature COPI G1 [cytoplasm]. KLMA 20562 mature GLER COPI formation Arf1p Gea1p Gea2p Rer1p Erd2p Cop1p Sec26p Sec27p Sec21p Ret2p Sec28p Ret3p, no gene assigned.
- KLMA 20562 mature COPI G1 [cytoplasm] → KLMA_20562_mature [endoplasmic reticulum]. KLMA 20562 mature GLER COPI uncoating and fission Rer1p Ret2p Cop1p Sec27p Sec21p Bet1p, no gene assigned.
- H2O [cytoplasm] + KLMA 20667 translocate 3 [cytoplasm] → KLMA_20667 [endoplasmic reticulum] + KLMA_20667_sp [endoplasmic reticulum]. KLMA_20667 Signal peptidase, no gene assigned.
- KLMA_20667_sp [endoplasmic reticulum] → KLMA 20667 sp [cytoplasm]. KLMA_20667_export sp to cytosol, no gene assigned.
- 8 Ubiquitin for Transfer [cytoplasm] + KLMA_20667_DSB_M9_misf_G5 [endoplasmic reticulum] → 8 Ubiquitin [cytoplasm] + KLMA 20667 DSB M9 misf G6 [cytoplasm]. KLMA_20667_DSB_M9_Survaliancecplx formation of misfoled protein_Yos9p_Hrd1p_Hrd3p, no gene assigned.
- KLMA 20667 DSB M9 misf G6 [cytoplasm] → 10 N-acetyl-alpha-D-glucosamine 1-phosphate [cytoplasm] + 35 D-mannose [endoplasmic reticulum] + KLMA 20667 misfolding [cytoplasm]. KLMA 20667 DSB M9 ERAD sec Dsk2p Rad23p Png1p Uba1p complex, no gene assigned.
- 2 H2O [cytoplasm] + 2 GTP [cytoplasm] + KLMA 20667 DSB M8 GNG G4 mature[Golgi] [Golgi] → 2 H+ [cytoplasm] + 2 phosphate [cytoplasm] + 2 GDP [cytoplasm] + KLMA 20667 DSB M8 GNG G4 mature COPI G1 [cytoplasm]. KLMA 20667 DSB M8 GNG G4 mature GLER COPI formation Arf1p Gea1p Gea2p Rer1p Erd2p Cop1p Sec26p Sec27p Sec21p Ret2p Sec28p Ret3p, no gene assigned.
- KLMA 20667 DSB M8 GNG G4 mature COPI G1 [cytoplasm] → KLMA_20667_mature [endoplasmic reticulum]. KLMA 20667 DSB M8 GNG G4 mature GLER COPI uncoating and fission Rer1p Ret2p Cop1p Sec27p Sec21p Bet1p, no gene assigned.
- KLMA_20667_mature [endoplasmic reticulum] → KLMA_20667_folding [endoplasmic reticulum membrane]. KLMA_20667_DSB_M8_GNG_G4_mature_GLER3_final demand, no gene assigned.
- KLMA_10049_folding [endoplasmic reticulum] + KLMA_80182_folding [cell envelope] + KLMA_20667_folding [endoplasmic reticulum membrane] → sec_PDI1_ERV2_Ero1p_complex [endoplasmic reticulum]. sec_PDI1_ERV2_Ero1p_complex_formation, no gene assigned.
- KLMA_10049_folding [endoplasmic reticulum] + KLMA_20667_folding [endoplasmic reticulum membrane] → sec_pdi1p_ero1p_complex [endoplasmic reticulum]. sec_pdi1p_ero1p_complex_formation, no gene assigned.
- KLMA 30127 peptide [cytoplasm] → KLMA 30127 peptide [vacuole]. Importing KLMA_30127 into v, no gene assigned.
- KLMA 30127 subunit [vacuole] → KLMA 30127 subunit [cytoplasm]. export KLMA_30127 subunit from v, no gene assigned.
- H2O [cytoplasm] + KLMA 30141 translocate 3 [cytoplasm] → KLMA_30141 [endoplasmic reticulum] + KLMA_30141_sp [endoplasmic reticulum]. KLMA_30141 Signal peptidase, no gene assigned.
- KLMA_30141_sp [endoplasmic reticulum] → KLMA 30141 sp [cytoplasm]. KLMA_30141_export sp to cytosol, no gene assigned.
- 8 Ubiquitin for Transfer [cytoplasm] + KLMA_30141_misf_G5 [endoplasmic reticulum] → 8 Ubiquitin [cytoplasm] + KLMA 30141 misf G6 [cytoplasm]. KLMA_30141_Survaliancecplx formation of misfoled protein_Yos9p_Hrd1p_Hrd3p, no gene assigned.
- H2O [cytoplasm] + GTP [cytoplasm] + KLMA 30141 mature[Golgi] [Golgi] → H+ [cytoplasm] + phosphate [cytoplasm] + GDP [cytoplasm] + KLMA_30141_folding [cell envelope]. KLMA 30141 mature LDSV Arf1p Sec3p Sec5p Sec6p Sec8p Sec10p Sec15p Exo70p Exo84p Sec4p Chc1p Clc1p, no gene assigned.
- 5 ATP [cytoplasm] + 5 H2O [cytoplasm] + KLMA 30248 translocate 3 [cytoplasm] → 5 H+ [cytoplasm] + 5 ADP [cytoplasm] + 5 phosphate [cytoplasm] + KLMA_30248 [endoplasmic reticulum]. KLMA_30248_Post_translation_PSTA_sec_BIP_NEFS_complex, no gene assigned.